One carbon pool by folate in Enterococcus casseliflavus EC20
Subsystem of KBase model GCF_000157355.2, a genome-scale metabolic model of Enterococcus casseliflavus EC20. It holds 7 reactions and 5 genes.
The model file names no subsystems; reactions are grouped by the subsystem or pathway that their identifiers have in BiGG, VMH, KEGG or MetaCyc, so a group may be only a fragment of its pathway.

1. 5,10-methylenetetrahydrofolate:NADP+ oxidoreductase (rxn00907_c0), EC 1.5.1.5
   NADP + 5-10-Methylenetetrahydrofolate ⇌ NADPH + 5-10-Methenyltetrahydrofolate  (cytosol)
   Genes: ECBG_RS06285
   KEGG R01220

2. 5,10-Methenyltetrahydrofolate 5-hydrolase(decyclizing) (rxn01211_c0), EC 3.5.4.9
   H2O + 5-10-Methenyltetrahydrofolate ⇌ H+ + 10-Formyltetrahydrofolate  (cytosol)
   Genes: ECBG_RS08050 or ECBG_RS06285
   KEGG R01655

3. Formate:tetrahydrofolate ligase (ADP-forming) (rxn00690_c0), EC 6.3.4.3
   ATP + Formate + Tetrahydrofolate ⇌ ADP + Phosphate + 10-Formyltetrahydrofolate  (cytosol)
   Genes: ECBG_RS08050
   KEGG R00943

4. 5-Formyltetrahydrofolate cyclo-ligase (ADP-forming) (rxn01653_c0), EC 6.3.3.2
   ATP + 5-Formyltetrahydrofolate → ADP + Phosphate + 5-10-Methenyltetrahydrofolate  (cytosol)
   Genes: ECBG_RS10640
   KEGG R02301

5. 5,6,7,8-Tetrahydrofolate:NADP+ oxidoreductase (rxn00686_c0), EC 1.5.1.3
   NADP + Tetrahydrofolate ⇌ NADPH + H+ + Dihydrofolate  (cytosol)
   Genes: ECBG_RS10205 and ECBG_RS11420
   KEGG R00939

6. Dihydrofolate:NADP+ oxidoreductase (rxn01602_c0), EC 1.5.1.3
   NADP + Dihydrofolate ⇌ NADPH + H+ + Folate  (cytosol)
   Genes: ECBG_RS10205 and ECBG_RS11420
   KEGG R02236

7. 5-methyltetrahydrofolate:NAD+ oxidoreductase (rxn04954_c0), EC 1.5.1.20
   NADH + H+ + 5-10-Methylenetetrahydrofolate → NAD + 5-Methyltetrahydrofolate  (cytosol)
   KEGG R07168

Genes: ECBG_RS06285, ECBG_RS08050, ECBG_RS10640, ECBG_RS10205, ECBG_RS11420